# Sulfur cycle - Glaciihabitans sp. INWT7
KEGG pathway gln01320
Organism: Glaciihabitans sp. INWT7 (Prokaryotes > Bacteria > Actinomycetota > Glaciihabitans)
Genes are placed on KEGG's reference pathway by orthology. The organism may not use every step.
Class: Pathway map

[Reactions]
  Sulfate => Adenylyl sulfate. ATP + Sulfate <=> Diphosphate + Adenylyl sulfate (R00529, EC 2.7.7.4). Catalysed by sulfate adenylyltransferase subunit 1: cysN (F1C58_14940); sulfate adenylyltransferase subunit 2: cysD (F1C58_14945).
  Adenylyl sulfate => 3'-Phosphoadenylyl sulfate. ATP + Adenylyl sulfate <=> ADP + 3'-Phosphoadenylyl sulfate (R00509, EC 2.7.1.25). Catalysed by adenylylsulfate kinase: cysC (F1C58_14980).
  Hydrogen sulfide => L-Cysteine. O-Acetyl-L-serine + Hydrogen sulfide <=> L-Cysteine + Acetate (R00897, EC 2.5.1.47). Catalysed by cysteine synthase: cysK (F1C58_11525).

[Modules complete in this genome]
  Cysteine biosynthesis, serine => cysteine (M00021)
